fatty acid elongation -- saturated in an organism or community that the file does not name
Subsystem of Tdel_smetana (saranicolesousa/S4WC), a genome-scale metabolic model of an organism or community that the file does not name. It holds 21 reactions and 2 genes.
The model file names no subsystems; reactions are grouped by the subsystem or pathway that their identifiers have in BiGG, VMH, KEGG or MetaCyc, so a group may be only a fragment of its pathway.

- 3-oxo-decanoyl-[acp] + NADPH(4-) + H+ → (R)-3-hydroxy-decanoyl-[acp] + NADP(3-) in the cytosol. 3-oxoacyl-[acyl-carrier-protein] reductase (1.1.1.100), encoded by CCE90807.
- 3-oxo-dodecanoyl-[acp] + NADPH(4-) → (R)-3-hydroxy-dodecanoyl-[acp] + 2 H+ + NADP(3-) in the mitochondrion. 3-oxoacyl-[acyl-carrier-protein] reductase (1.1.1.100), encoded by CCE90807.
- 3-oxo-hexadecanoyl-[acp] + NADPH(4-) → (R)-3-hydroxy-palmitoyl-[acp] + 3 H+ + NADP(3-) in the cytosol. 3-oxoacyl-[acyl-carrier-protein] reductase (1.1.1.100), encoded by CCE90807.
- 3-oxo-hexadecanoyl-[acp] + NADPH(4-) → (R)-3-hydroxy-palmitoyl-[acp] + 3 H+ + NADP(3-) in the mitochondrion. 3-oxoacyl-[acyl-carrier-protein] reductase (1.1.1.100), encoded by CCE90807.
- 3-oxo-stearoyl-[acp] + NADPH(4-) → (R)-3-hydroxy-stearoyl-[acp] + H+ + NADP(3-) in the cytosol. 3-oxoacyl-[acyl-carrier-protein] reductase (1.1.1.100), encoded by CCE90807.
- 3-oxo-tetradecanoyl-[acp] + NADPH(4-) → (R)-3-hydroxy-tetradecanoyl-[acp] + H+ + NADP(3-) in the cytosol. 3-oxoacyl-[acyl-carrier-protein] reductase (1.1.1.100), encoded by CCE90807.
- 3-oxo-hexanoyl-[acp] + NADPH(4-) + H+ → (R)-3-hydroxy-hexanoyl-[acp] + NADP(3-) in the cytosol. 3-oxoacyl-[acyl-carrier-protein] reductase (1.1.1.100), encoded by CCE90807.
- (R)-3-hydroxy-hexanoyl-[acp] + 2 H+ → H2O + (2E)-hexenoyl-[acp] in the cytosol. 3-hydroxyacyl-[acyl-carrier-protein] dehydratase (4.2.1.59) (EC 2.3.1.86), encoded by CCE92333.
- 3-oxo-hexanoyl-[acp] + NADPH(4-) + H+ → (R)-3-hydroxy-hexanoyl-[acp] + NADP(3-) in the mitochondrion. 3-oxoacyl-[acyl-carrier-protein] reductase (1.1.1.100), encoded by CCE90807.
- (R)-3-hydroxy-hexanoyl-[acp] + 2 H+ → H2O + (2E)-hexenoyl-[acp] in the mitochondrion. 3-hydroxyacyl-[acyl-carrier-protein] dehydratase (4.2.1.59) (EC 2.3.1.86), encoded by CCE92333.
- 3-oxo-octanoyl-[acp] + NADPH(4-) + H+ → (R)-3-hydroxy-octanoyl-[acp] + NADP(3-) in the cytosol. 3-oxoacyl-[acyl-carrier-protein] reductase (1.1.1.100), encoded by CCE90807.
- (R)-3-hydroxy-octanoyl-[acp] + 2 H+ → H2O + (2E)-octenoyl-[acp] in the cytosol. 3-hydroxyacyl-[acyl-carrier-protein] dehydratase (4.2.1.59) (EC 2.3.1.86), encoded by CCE92333.
- 3-oxo-octanoyl-[acp] + NADPH(4-) + H+ → (R)-3-hydroxy-octanoyl-[acp] + NADP(3-) in the mitochondrion. 3-oxoacyl-[acyl-carrier-protein] reductase (1.1.1.100), encoded by CCE90807.
- (R)-3-hydroxy-octanoyl-[acp] + 2 H+ → H2O + (2E)-octenoyl-[acp] in the mitochondrion. 3-hydroxyacyl-[acyl-carrier-protein] dehydratase (4.2.1.59) (EC 2.3.1.86), encoded by CCE92333.
- (R)-3-hydroxy-butanoyl-[acp] + 2 H+ → (2E)-butenoyl-[acp] + H2O in the cytosol. 3-hydroxyacyl-[acyl-carrier-protein] dehydratase (4.2.1.59) (EC 2.3.1.86), encoded by CCE92333.
- (R)-3-hydroxy-butanoyl-[acp] + 2 H+ → (2E)-butenoyl-[acp] + H2O in the mitochondrion. 3-hydroxyacyl-[acyl-carrier-protein] dehydratase (4.2.1.59) (EC 2.3.1.86), encoded by CCE92333.
- 3-hydroxyglutarate-methylester-[acp] → (2E)-glutarate-methylester-[acp] + H2O in the cytosol. 3-hydroxyacyl-[acyl-carrier-protein] dehydratase (4.2.1.59) (EC 2.3.1.86), encoded by CCE92333.
- 3-hydroxypimelate-methylester-[acp] → (2E)-pimelate-methylester-[acp] + H2O in the cytosol. 3-hydroxyacyl-[acyl-carrier-protein] dehydratase (4.2.1.59) (EC 2.3.1.86), encoded by CCE92333.
- 3-oxo-dodecanoyl-[acp] + NADPH(4-) → (R)-3-hydroxy-dodecanoyl-[acp] + 2 H+ + NADP(3-) in the cytosol. 3-oxoacyl-[acyl-carrier-protein] reductase (1.1.1.100), encoded by CCE90807.
- 3-oxo-stearoyl-[acp] + NADPH(4-) → (R)-3-hydroxy-stearoyl-[acp] + H+ + NADP(3-) in the mitochondrion. 3-oxoacyl-[acyl-carrier-protein] reductase (1.1.1.100), encoded by CCE90807.
- 3-oxo-decanoyl-[acp] + NADPH(4-) + H+ → (R)-3-hydroxy-decanoyl-[acp] + NADP(3-) in the mitochondrion. 3-oxoacyl-[acyl-carrier-protein] reductase (1.1.1.100)_0_0_1_0_0, encoded by CCE90807.